# Microbial metabolism in diverse environments - Streptomyces albidoflavus (part 1 of 2)
KEGG pathway salb01120
Organism: Streptomyces albidoflavus (Prokaryotes > Bacteria > Actinomycetota > Streptomyces)
Derived from the reference map by orthology, which does not show that the pathway is active here.
Class: Pathway map

Pentose phosphate pathway (Pentose phosphate cycle) (module M00004, complete in this genome):
1) beta-D-Glucose 6-phosphate <=> D-Glucono-1,5-lactone 6-phosphate. beta-D-Glucose 6-phosphate + NADP+ <=> D-Glucono-1,5-lactone 6-phosphate + NADPH + H+ (R02736, EC 1.1.1.363, 1.1.1.49). Catalysed by glucose-6-phosphate 1-dehydrogenase: XNR_0141, XNR_4927. Alternatively: beta-D-Glucose 6-phosphate + NAD+ <=> D-Glucono-1,5-lactone 6-phosphate + NADH + H+ (R10907, EC 1.1.1.363). Catalysed by glucose-6-phosphate 1-dehydrogenase: XNR_0141, XNR_4927.
2) D-Glucono-1,5-lactone 6-phosphate <=> 6-Phospho-D-gluconate. D-Glucono-1,5-lactone 6-phosphate + H2O <=> 6-Phospho-D-gluconate (R02035, EC 3.1.1.31). Catalysed by 6-phosphogluconolactonase: XNR_4925.
3) 6-Phospho-D-gluconate <=> D-Ribulose 5-phosphate. 6-Phospho-D-gluconate + NADP+ <=> D-Ribulose 5-phosphate + CO2 + NADPH + H+ (R01528, EC 1.1.1.44). Catalysed by 6-phosphogluconate dehydrogenase: XNR_3007, XNR_5637. Alternatively: 6-Phospho-D-gluconate + NAD+ <=> D-Ribulose 5-phosphate + CO2 + NADH + H+ (R10221, EC 1.1.1.343). Catalysed by 6-phosphogluconate dehydrogenase: XNR_3007, XNR_5637.
4) D-Ribulose 5-phosphate <=> D-Xylulose 5-phosphate (R01529, EC 5.1.3.1). Catalysed by ribulose-phosphate 3-epimerase: XNR_5386.
5) From the product of step 3: D-Ribulose 5-phosphate <=> D-Ribose 5-phosphate. D-Ribose 5-phosphate <=> D-Ribulose 5-phosphate (R01056, EC 5.3.1.6). Catalysed by ribose 5-phosphate isomerase B: XNR_4316.
6) D-Ribose 5-phosphate + D-Xylulose 5-phosphate <=> Sedoheptulose 7-phosphate + D-Glyceraldehyde 3-phosphate. Sedoheptulose 7-phosphate + D-Glyceraldehyde 3-phosphate <=> D-Ribose 5-phosphate + D-Xylulose 5-phosphate (R01641, EC 2.2.1.1). Catalysed by transketolase: XNR_0245, XNR_0246, XNR_4929.
7) Sedoheptulose 7-phosphate + D-Glyceraldehyde 3-phosphate <=> D-Erythrose 4-phosphate + D-Fructose 6-phosphate (R08575, EC 2.2.1.2). Catalysed by transaldolase: XNR_4928.
8) D-Erythrose 4-phosphate + D-Xylulose 5-phosphate <=> D-Fructose 6-phosphate + D-Glyceraldehyde 3-phosphate. D-Fructose 6-phosphate + D-Glyceraldehyde 3-phosphate <=> D-Erythrose 4-phosphate + D-Xylulose 5-phosphate (R01067, EC 2.2.1.1). Catalysed by transketolase: XNR_0245, XNR_0246, XNR_4929.
9) D-Fructose 6-phosphate <=> alpha-D-Glucose 6-phosphate. alpha-D-Glucose 6-phosphate <=> D-Fructose 6-phosphate (R13199, EC 5.3.1.9). Catalysed by glucose-6-phosphate isomerase: XNR_4924.
10) alpha-D-Glucose 6-phosphate <=> beta-D-Glucose 6-phosphate (R02739, EC 5.3.1.9). Catalysed by glucose-6-phosphate isomerase: XNR_4924.

Ectoine biosynthesis, aspartate => ectoine (module M00033, complete in this genome):
1) L-Aspartate <=> 4-Phospho-L-aspartate. ATP + L-Aspartate <=> ADP + 4-Phospho-L-aspartate (R00480, EC 2.7.2.4). Catalysed by aspartate kinase: XNR_2759.
2) 4-Phospho-L-aspartate <=> L-Aspartate 4-semialdehyde. L-Aspartate 4-semialdehyde + Orthophosphate + NADP+ <=> 4-Phospho-L-aspartate + NADPH + H+ (R02291, EC 1.2.1.11). Catalysed by aspartate-semialdehyde dehydrogenase: XNR_2758, XNR_4304.
3) L-Aspartate 4-semialdehyde <=> L-2,4-Diaminobutanoate. L-Glutamate + L-Aspartate 4-semialdehyde <=> 2-Oxoglutarate + L-2,4-Diaminobutanoate (R06977, EC 2.6.1.76). Catalysed by diaminobutyrate-2-oxoglutarate transaminase: XNR_1066, XNR_2515, XNR_4961.
4) L-2,4-Diaminobutanoate <=> N(gamma)-Acetyldiaminobutyrate. L-2,4-Diaminobutanoate + Acetyl-CoA <=> N(gamma)-Acetyldiaminobutyrate + CoA (R06978, EC 2.3.1.178). Catalysed by L-2,4-diaminobutyric acid acetyltransferase: XNR_2511, XNR_4962.
5) N(gamma)-Acetyldiaminobutyrate <=> Ectoine. N(gamma)-Acetyldiaminobutyrate <=> H2O + Ectoine (R06979, EC 4.2.1.108). Catalysed by L-ectoine synthase: XNR_4960.

Methylcitrate cycle (module M00982, complete in this genome):
1) Oxaloacetate + Propanoyl-CoA <=> 2-Methylcitrate. 2-Methylcitrate + CoA <=> Propanoyl-CoA + Oxaloacetate + H2O (R00931, EC 2.3.3.5). Catalysed by 2-methylcitrate synthase: XNR_0149.
2) 2-Methylcitrate <=> 2-Methyl-trans-aconitate. Reaction R11263. No gene is listed for this step.
3) 2-Methyl-trans-aconitate <=> (Z)-But-2-ene-1,2,3-tricarboxylate. Reaction R11264. No gene is listed for this step.
- Alternative to steps 2-3: 2-Methylcitrate <=> (Z)-But-2-ene-1,2,3-tricarboxylate. 2-Methylcitrate <=> (Z)-But-2-ene-1,2,3-tricarboxylate + H2O (R04424, EC 4.2.1.79). Catalysed by 2-methylcitrate dehydratase: XNR_0147.
4) (Z)-But-2-ene-1,2,3-tricarboxylate <=> (2S,3R)-3-Hydroxybutane-1,2,3-tricarboxylate. (2S,3R)-3-Hydroxybutane-1,2,3-tricarboxylate <=> (Z)-But-2-ene-1,2,3-tricarboxylate + H2O (R04425, EC 4.2.1.99). Catalysed by aconitate hydratase A / 2-methylisocitrate dehydratase: XNR_0780.
5) (2S,3R)-3-Hydroxybutane-1,2,3-tricarboxylate <=> Succinate. (2S,3R)-3-Hydroxybutane-1,2,3-tricarboxylate <=> Pyruvate + Succinate (R00409, EC 4.1.3.30). Catalysed by isocitrate/methylisocitrate lyase: XNR_3159; methylisocitrate lyase: XNR_0148.
6) Succinate <=> Fumarate. Quinone + Succinate <=> Hydroquinone + Fumarate (R02164, EC 1.3.5.1). Catalysed by succinate dehydrogenase flavoprotein subunit: XNR_3934, XNR_5663; succinate dehydrogenase iron-sulfur subunit: XNR_3933, XNR_5664; succinate dehydrogenase cytochrome b subunit: XNR_3936, XNR_5662; succinate dehydrogenase membrane anchor subunit: XNR_3935.
7) Fumarate <=> (S)-Malate. (S)-Malate <=> Fumarate + H2O (R01082, EC 4.2.1.2). Catalysed by fumarate hydratase, class I: XNR_4134; fumarate hydratase, class II: XNR_4132.
8) (S)-Malate <=> Oxaloacetate. (S)-Malate + NAD+ <=> Oxaloacetate + NADH + H+ (R00342, EC 1.1.1.37). Catalysed by malate dehydrogenase: XNR_3877.

Assimilatory sulfate reduction, sulfate => H2S (module M00176, complete in this genome):
1) Sulfate <=> Adenylyl sulfate. ATP + Sulfate <=> Diphosphate + Adenylyl sulfate (R00529, EC 2.7.7.4). Catalysed by sulfate adenylyltransferase subunit 1: XNR_0715; sulfate adenylyltransferase subunit 2: XNR_0714.
2) Adenylyl sulfate <=> 3'-Phosphoadenylyl sulfate. ATP + Adenylyl sulfate <=> ADP + 3'-Phosphoadenylyl sulfate (R00509, EC 2.7.1.25). Catalysed by adenylylsulfate kinase: XNR_0713.
3) 3'-Phosphoadenylyl sulfate <=> Sulfite. Thioredoxin + 3'-Phosphoadenylyl sulfate <=> Thioredoxin disulfide + Sulfite + Adenosine 3',5'-bisphosphate (R02021, EC 1.8.4.8). Catalysed by phosphoadenosine phosphosulfate reductase: XNR_0712.
4) Sulfite <=> Hydrogen sulfide. Hydrogen sulfide + 6 Oxidized ferredoxin + 3 H2O <=> Sulfite + 6 Reduced ferredoxin + 6 H+ (R00859, EC 1.8.7.1). Catalysed by sulfite reductase (ferredoxin): XNR_0710.

Phosphate acetyltransferase-acetate kinase pathway, acetyl-CoA => acetate (module M00579, complete in this genome):
1) Acetyl-CoA <=> Acetyl phosphate. Acetyl-CoA + Orthophosphate <=> CoA + Acetyl phosphate (R00230, EC 2.3.1.8). Catalysed by phosphate acetyltransferase: XNR_1408.
2) Acetyl phosphate <=> Acetate. ATP + Acetate <=> ADP + Acetyl phosphate (R00315, EC 2.7.2.1). Catalysed by acetate kinase: XNR_1409.

Reductive citrate cycle (Arnon-Buchanan cycle) (module M00173, partly present):
1) Acetyl-CoA <=> Pyruvate. 2 Reduced ferredoxin + Acetyl-CoA + CO2 + 2 H+ <=> 2 Oxidized ferredoxin + Pyruvate + CoA (R01196, EC 1.2.7.11). Catalysed by 2-oxoglutarate/2-oxoacid ferredoxin oxidoreductase subunit alpha: XNR_3673; 2-oxoglutarate/2-oxoacid ferredoxin oxidoreductase subunit beta: XNR_3672.
2) Pyruvate <=> Phosphoenolpyruvate. ATP + Pyruvate + Orthophosphate <=> AMP + Phosphoenolpyruvate + Diphosphate (R00206, EC 2.7.9.1). Catalysed by pyruvate, orthophosphate dikinase: XNR_4449.
3) Phosphoenolpyruvate <=> Oxaloacetate. Orthophosphate + Oxaloacetate <=> H2O + Phosphoenolpyruvate + CO2 (R00345, EC 4.1.1.31). Catalysed by phosphoenolpyruvate carboxylase: XNR_2069.
4) Oxaloacetate <=> (S)-Malate. Reaction R00342 (XNR_3877), as in step 8 of module M00982.
5) (S)-Malate <=> Fumarate. Reaction R01082 (XNR_4134, XNR_4132), as in step 7 of module M00982.
6) Fumarate <=> Succinate. Reaction R02164 (XNR_3934, XNR_5663, XNR_3933, XNR_5664, XNR_3936, XNR_5662, XNR_3935), as in step 6 of module M00982.
7) Succinate <=> Succinyl-CoA. ATP + Succinate + CoA <=> ADP + Orthophosphate + Succinyl-CoA (R00405, EC 6.2.1.5). Catalysed by succinyl-CoA synthetase alpha subunit: XNR_3865; succinyl-CoA synthetase beta subunit: XNR_3864.
8) Succinyl-CoA <=> 2-Oxoglutarate. 2 Reduced ferredoxin + Succinyl-CoA + CO2 + 2 H+ <=> 2 Oxidized ferredoxin + 2-Oxoglutarate + CoA (R01197, EC 1.2.7.11, 1.2.7.3). Catalysed by 2-oxoglutarate/2-oxoacid ferredoxin oxidoreductase subunit alpha: XNR_3673; 2-oxoglutarate/2-oxoacid ferredoxin oxidoreductase subunit beta: XNR_3672.
9) 2-Oxoglutarate <=> Isocitrate. Isocitrate + NADP+ <=> 2-Oxoglutarate + CO2 + NADPH + H+ (R00267, EC 1.1.1.42). Catalysed by isocitrate dehydrogenase: XNR_5251.
10) Isocitrate <=> cis-Aconitate. Isocitrate <=> cis-Aconitate + H2O (R01900, EC 4.2.1.3). Catalysed by aconitate hydratase: XNR_0780.
11) cis-Aconitate <=> Citrate. Citrate <=> cis-Aconitate + H2O (R01325, EC 4.2.1.3). Catalysed by aconitate hydratase: XNR_0780.
12) Citrate <=> (3S)-Citryl-CoA. Reaction R01322. No gene is listed for this step.
13) (3S)-Citryl-CoA <=> Oxaloacetate + Acetyl-CoA. Reaction R00354. No gene is listed for this step.

Reductive pentose phosphate cycle (Calvin cycle) (module M00165, partly present):
1) CO2 + D-Ribulose 1,5-bisphosphate <=> 3-Phospho-D-glycerate. Reaction R00024. No gene is listed for this step.
2) 3-Phospho-D-glycerate <=> 3-Phospho-D-glyceroyl phosphate. ATP + 3-Phospho-D-glycerate <=> ADP + 3-Phospho-D-glyceroyl phosphate (R01512, EC 2.7.2.3). Catalysed by phosphoglycerate kinase: XNR_4920.
3) 3-Phospho-D-glyceroyl phosphate <=> D-Glyceraldehyde 3-phosphate. D-Glyceraldehyde 3-phosphate + Orthophosphate + NAD+ <=> 3-Phospho-D-glyceroyl phosphate + NADH + H+ (R01061, EC 1.2.1.12). Catalysed by glyceraldehyde 3-phosphate dehydrogenase (phosphorylating): XNR_0959, XNR_3771, XNR_4919.
4) D-Glyceraldehyde 3-phosphate <=> Glycerone phosphate (R01015, EC 5.3.1.1). Catalysed by triosephosphate isomerase (TIM): XNR_4921.
5) D-Glyceraldehyde 3-phosphate + Glycerone phosphate <=> D-Fructose 1,6-bisphosphate. D-Fructose 1,6-bisphosphate <=> Glycerone phosphate + D-Glyceraldehyde 3-phosphate (R01068, EC 4.1.2.13). Catalysed by fructose-bisphosphate aldolase, class II: XNR_2411, XNR_3195.
6) D-Fructose 1,6-bisphosphate <=> D-Fructose 6-phosphate. D-Fructose 1,6-bisphosphate + H2O <=> D-Fructose 6-phosphate + Orthophosphate (R00762, EC 3.1.3.11). Catalysed by fructose-1,6-bisphosphatase II: XNR_4139.
7) D-Fructose 6-phosphate + D-Glyceraldehyde 3-phosphate <=> D-Erythrose 4-phosphate + D-Xylulose 5-phosphate. Reaction R01067 (XNR_0245, XNR_0246, XNR_4929), as in step 8 of module M00004.
8) D-Erythrose 4-phosphate + Glycerone phosphate <=> Sedoheptulose 1,7-bisphosphate. Sedoheptulose 1,7-bisphosphate <=> Glycerone phosphate + D-Erythrose 4-phosphate (R01829, EC 4.1.2.13). Catalysed by fructose-bisphosphate aldolase, class II: XNR_2411, XNR_3195.
9) From the product of step 7: D-Erythrose 4-phosphate + D-Fructose 6-phosphate <=> Sedoheptulose 7-phosphate + D-Glyceraldehyde 3-phosphate. Reaction R08575 (XNR_4928), as in step 7 of module M00004.
10) From the product of step 8: Sedoheptulose 1,7-bisphosphate <=> Sedoheptulose 7-phosphate. Reaction R01845. No gene is listed for this step.
11) Sedoheptulose 7-phosphate + D-Glyceraldehyde 3-phosphate <=> D-Ribose 5-phosphate + D-Xylulose 5-phosphate. Reaction R01641 (XNR_0245, XNR_0246, XNR_4929), as in step 6 of module M00004.
12) D-Ribose 5-phosphate <=> D-Ribulose 5-phosphate. Reaction R01056 (XNR_4316), as in step 5 of module M00004.
13) From the product of step 11: D-Xylulose 5-phosphate <=> D-Ribulose 5-phosphate. Reaction R01529 (XNR_5386), as in step 4 of module M00004.
14) D-Ribulose 5-phosphate <=> D-Ribulose 1,5-bisphosphate. Reaction R01523. No gene is listed for this step.

Lysine degradation, bacteria, L-lysine => glutarate => succinate/acetyl-CoA (module M00957, partly present):
1) L-Lysine <=> 5-Aminopentanamide. L-Lysine + Oxygen <=> 5-Aminopentanamide + CO2 + H2O (R00449, EC 1.13.12.2). Catalysed by lysine 2-monooxygenase: XNR_5396.
2) 5-Aminopentanamide <=> 5-Aminopentanoate. 5-Aminopentanamide + H2O <=> 5-Aminopentanoate + Ammonia (R02273, EC 3.5.1.30). Catalysed by 5-aminopentanamidase: XNR_5395.
3) 5-Aminopentanoate <=> 5-Oxopentanoate. 5-Aminopentanoate + 2-Oxoglutarate <=> 5-Oxopentanoate + L-Glutamate (R02274, EC 2.6.1.48). Catalysed by 4-aminobutyrate aminotransferase / (S)-3-amino-2-methylpropionate transaminase / 5-aminovalerate transaminase: XNR_1169.
4) 5-Oxopentanoate <=> Glutarate. 5-Oxopentanoate + NAD+ + H2O <=> Glutarate + NADH + H+ (R02401, EC 1.2.1.20). Catalysed by succinate-semialdehyde dehydrogenase / glutarate-semialdehyde dehydrogenase: XNR_0307, XNR_1486, XNR_3817, XNR_4663.
5) Glutarate + 2-Oxoglutarate <=> (S)-2-Hydroxyglutarate + Succinate. Reaction R12216. No gene is listed for this step.
6) (S)-2-Hydroxyglutarate <=> 2-Oxoglutarate. (S)-2-Hydroxyglutarate + Quinone <=> 2-Oxoglutarate + Hydroquinone (R12217, EC 1.1.5.13). Catalysed by (S)-2-hydroxyglutarate dehydrogenase: XNR_2812.
7) From the product of step 4: Glutarate <=> Glutaryl-CoA. Reaction R13035. No gene is listed for this step.
8) Glutaryl-CoA <=> Crotonoyl-CoA. Glutaryl-CoA + Electron-transferring flavoprotein <=> Crotonoyl-CoA + Reduced electron-transferring flavoprotein + CO2 (R02488, EC 1.3.8.6). Catalysed by glutaryl-CoA dehydrogenase: XNR_4571.
9) Crotonoyl-CoA <=> (S)-3-Hydroxybutanoyl-CoA. (S)-3-Hydroxybutanoyl-CoA <=> Crotonoyl-CoA + H2O (R03026, EC 4.2.1.17). Catalysed by enoyl-CoA hydratase: XNR_0150, XNR_1381; 3-hydroxyacyl-CoA dehydrogenase / enoyl-CoA hydratase / 3-hydroxybutyryl-CoA epimerase: XNR_0300.
10) (S)-3-Hydroxybutanoyl-CoA <=> Acetoacetyl-CoA. (S)-3-Hydroxybutanoyl-CoA + NAD+ <=> Acetoacetyl-CoA + NADH + H+ (R01975, EC 1.1.1.35). Catalysed by 3-hydroxyacyl-CoA dehydrogenase / enoyl-CoA hydratase / 3-hydroxybutyryl-CoA epimerase: XNR_0300.
11) Acetoacetyl-CoA <=> Acetyl-CoA. 2 Acetyl-CoA <=> CoA + Acetoacetyl-CoA (R00238, EC 2.3.1.16, 2.3.1.9). Catalysed by acetyl-CoA C-acetyltransferase: XNR_0217, XNR_0301, XNR_1438, XNR_1987, XNR_3582; acetyl-CoA acyltransferase: XNR_0766.

Phenylacetate degradation, phenylaxetate => acetyl-CoA/succinyl-CoA (module M00878, partly present):
1) Phenylacetic acid <=> Phenylacetyl-CoA. ATP + Phenylacetic acid + CoA <=> AMP + Diphosphate + Phenylacetyl-CoA (R02539, EC 6.2.1.30). Catalysed by phenylacetate-CoA ligase: XNR_2155.
2) Phenylacetyl-CoA <=> 2-(1,2-Epoxy-1,2-dihydrophenyl)acetyl-CoA. Phenylacetyl-CoA + Oxygen + NADPH + H+ <=> 2-(1,2-Epoxy-1,2-dihydrophenyl)acetyl-CoA + H2O + NADP+ (R09838, EC 1.14.13.149). Catalysed by ring-1,2-phenylacetyl-CoA epoxidase subunit PaaA: XNR_2161, XNR_5886; ring-1,2-phenylacetyl-CoA epoxidase subunit PaaB: XNR_2162, XNR_5885; ring-1,2-phenylacetyl-CoA epoxidase subunit PaaC: XNR_2163, XNR_5884; ring-1,2-phenylacetyl-CoA epoxidase subunit PaaD: XNR_2164, XNR_5883; ring-1,2-phenylacetyl-CoA epoxidase subunit PaaE: XNR_2165, XNR_5882.
3) 2-(1,2-Epoxy-1,2-dihydrophenyl)acetyl-CoA <=> 2-Oxepin-2(3H)-ylideneacetyl-CoA (R09837, EC 5.3.3.18). Catalysed by 2-(1,2-epoxy-1,2-dihydrophenyl)acetyl-CoA isomerase: XNR_1659.
4) 2-Oxepin-2(3H)-ylideneacetyl-CoA <=> 3-Oxo-5,6-dehydrosuberyl-CoA semialdehyde. Reaction R09836. No gene is listed for this step.
5) 3-Oxo-5,6-dehydrosuberyl-CoA semialdehyde <=> 3-Oxo-5,6-dehydrosuberyl-CoA. Reaction R09820. No gene is listed for this step.
6) 3-Oxo-5,6-dehydrosuberyl-CoA <=> 5-Carboxy-2-pentenoyl-CoA. 3-Oxo-5,6-dehydrosuberyl-CoA + CoA <=> 5-Carboxy-2-pentenoyl-CoA + Acetyl-CoA (R09839, EC 2.3.1.223). Catalysed by 2-(1,2-epoxy-1,2-dihydrophenyl)acetyl-CoA isomerase: XNR_1659.
7) 5-Carboxy-2-pentenoyl-CoA <=> (3S)-3-Hydroxyadipyl-CoA. 5-Carboxy-2-pentenoyl-CoA + H2O <=> (3S)-3-Hydroxyadipyl-CoA (R06942, EC 4.2.1.17). Catalysed by enoyl-CoA hydratase: XNR_0150, XNR_1381; 3-hydroxyacyl-CoA dehydrogenase / enoyl-CoA hydratase / 3-hydroxybutyryl-CoA epimerase: XNR_0300.
8) (3S)-3-Hydroxyadipyl-CoA <=> 3-Oxoadipyl-CoA. (3S)-3-Hydroxyadipyl-CoA + NAD+ <=> 3-Oxoadipyl-CoA + NADH + H+ (R06941, EC 1.1.1.157, 1.1.1.35). Catalysed by 3-hydroxybutyryl-CoA dehydrogenase: XNR_0221, 3-hydroxybutyryl-CoA dehydrogenase (XNR_0454), 3-hydroxybutyryl-CoA dehydrogenase (XNR_1452), XNR_2160, XNR_5241; 3-hydroxyacyl-CoA dehydrogenase / enoyl-CoA hydratase / 3-hydroxybutyryl-CoA epimerase: XNR_0300.
9) 3-Oxoadipyl-CoA <=> Succinyl-CoA. Succinyl-CoA + Acetyl-CoA <=> CoA + 3-Oxoadipyl-CoA (R00829, EC 2.3.1.16). Catalysed by acetyl-CoA acyltransferase: XNR_0766.

F420 biosynthesis, archaea (module M00378, partly present):
1) 5-Amino-6-(1-D-ribitylamino)uracil <=> 5-Amino-5-(4-hydroxybenzyl)-6-(D-ribitylimino)-5,6-dihydrouracil. 5-Amino-6-(1-D-ribitylamino)uracil + L-Tyrosine + S-Adenosyl-L-methionine <=> 5-Amino-5-(4-hydroxybenzyl)-6-(D-ribitylimino)-5,6-dihydrouracil + Iminoglycine + L-Methionine + 5'-Deoxyadenosine (R12161, EC 2.5.1.147). Catalysed by FO synthase: XNR_2222.
2) 5-Amino-5-(4-hydroxybenzyl)-6-(D-ribitylimino)-5,6-dihydrouracil <=> 7,8-Didemethyl-8-hydroxy-5-deazariboflavin. 5-Amino-5-(4-hydroxybenzyl)-6-(D-ribitylimino)-5,6-dihydrouracil + S-Adenosyl-L-methionine <=> 7,8-Didemethyl-8-hydroxy-5-deazariboflavin + Ammonia + L-Methionine + 5'-Deoxyadenosine (R12162, EC 4.3.1.32). Catalysed by FO synthase: XNR_2222.
3) New starting compound: (2S)-2-Phospholactate <=> (2S)-Lactyl-2-diphospho-5'-guanosine. (2S)-2-Phospholactate + GTP <=> (2S)-Lactyl-2-diphospho-5'-guanosine + Diphosphate (R09397, EC 2.7.7.68). Catalysed by 2-phospho-L-lactate/phosphoenolpyruvate guanylyltransferase: XNR_1250.
4) (2S)-Lactyl-2-diphospho-5'-guanosine + 7,8-Didemethyl-8-hydroxy-5-deazariboflavin <=> Coenzyme F420-0. 7,8-Didemethyl-8-hydroxy-5-deazariboflavin + (2S)-Lactyl-2-diphospho-5'-guanosine <=> Coenzyme F420-0 + GMP (R09398, EC 2.7.8.28). Catalysed by LPPG:FO 2-phospho-L-lactate transferase: XNR_1923.
5) Coenzyme F420-0 <=> Coenzyme F420-1. Coenzyme F420-0 + GTP + L-Glutamate <=> Coenzyme F420-1 + GDP + Orthophosphate (R09399, EC 6.3.2.31). Catalysed by dehydro coenzyme F420 reductase / coenzyme F420-0:L-glutamate ligase / coenzyme F420-1:gamma-L-glutamate ligase: XNR_1924.
6) Coenzyme F420-1 <=> Coenzyme F420. Coenzyme F420-1 + GTP + L-Glutamate <=> Coenzyme F420 + GDP + Orthophosphate (R09400, EC 6.3.2.34). Catalysed by dehydro coenzyme F420 reductase / coenzyme F420-0:L-glutamate ligase / coenzyme F420-1:gamma-L-glutamate ligase: XNR_1924.

Semi-phosphorylative Entner-Doudoroff pathway, gluconate => glycerate-3P (module M00308, partly present):
1) D-Gluconic acid <=> 2-Dehydro-3-deoxy-D-gluconate. Reaction R01538. No gene is listed for this step.
2) 2-Dehydro-3-deoxy-D-gluconate <=> 2-Dehydro-3-deoxy-6-phospho-D-gluconate. ATP + 2-Dehydro-3-deoxy-D-gluconate <=> ADP + 2-Dehydro-3-deoxy-6-phospho-D-gluconate (R01541, EC 2.7.1.45). Catalysed by 2-dehydro-3-deoxygluconokinase: XNR_4070.
3) 2-Dehydro-3-deoxy-6-phospho-D-gluconate <=> D-Glyceraldehyde 3-phosphate + Pyruvate (R05605, EC 4.1.2.14). Catalysed by 2-dehydro-3-deoxyphosphogluconate aldolase / (4S)-4-hydroxy-2-oxoglutarate aldolase: XNR_4585.
4) D-Glyceraldehyde 3-phosphate <=> 3-Phospho-D-glyceroyl phosphate. Reaction R01061 (XNR_0959, XNR_3771, XNR_4919), as in step 3 of module M00165.
5) 3-Phospho-D-glyceroyl phosphate <=> 3-Phospho-D-glycerate. Reaction R01512 (XNR_4920), as in step 2 of module M00165.

Dissimilatory nitrate reduction, nitrate => ammonia (module M00530, partly present):
1) Nitrate <=> Nitrite. Nitrite + Acceptor + H2O <=> Nitrate + Reduced acceptor (R00798, EC 1.7.99.-). Catalysed by nitrate reductase / nitrite oxidoreductase, alpha subunit: XNR_0412; nitrate reductase / nitrite oxidoreductase, beta subunit: XNR_0413; nitrate reductase gamma subunit: XNR_0415. Alternatively: Nitrate + Hydroquinone <=> Nitrite + Quinone + H2O (R09497, EC 1.7.5.1). Catalysed by nitrate reductase / nitrite oxidoreductase, alpha subunit: XNR_0412; nitrate reductase / nitrite oxidoreductase, beta subunit: XNR_0413; nitrate reductase gamma subunit: XNR_0415.
2) Nitrite <=> Ammonia. Reaction R00787 or R05712. No gene is listed for this step.

Further reactions:
- Acetyl-CoA <=> Malonyl-CoA. ATP + Acetyl-CoA + HCO3- <=> ADP + Orthophosphate + Malonyl-CoA (R00742, EC 6.4.1.2). Catalysed by acetyl-CoA/propionyl-CoA/long-chain acyl-CoA carboxylase, biotin carboxylase, biotin carboxyl carrier protein: XNR_4019.
- 3-Hydroxypropionyl-CoA <=> Propenoyl-CoA. 3-Hydroxypropionyl-CoA <=> Propenoyl-CoA + H2O (R03045, EC 4.2.1.17). Catalysed by enoyl-CoA hydratase: XNR_0150, XNR_1381; 3-hydroxyacyl-CoA dehydrogenase / enoyl-CoA hydratase / 3-hydroxybutyryl-CoA epimerase: XNR_0300.
- Propanoyl-CoA <=> (S)-Methylmalonyl-CoA. ATP + Propanoyl-CoA + HCO3- <=> ADP + Orthophosphate + (S)-Methylmalonyl-CoA (R01859, EC 6.4.1.3). Catalysed by acetyl-CoA/propionyl-CoA/long-chain acyl-CoA carboxylase, biotin carboxylase, biotin carboxyl carrier protein: XNR_4019; propionyl-CoA/long-chain acyl-CoA carboxylase carboxyl transferase subunit: XNR_4024; acyl-CoA carboxylase epsilon subunit: XNR_4023.
- (S)-Methylmalonyl-CoA <=> (R)-Methylmalonyl-CoA. (R)-Methylmalonyl-CoA <=> (S)-Methylmalonyl-CoA (R02765, EC 5.1.99.1). Catalysed by methylmalonyl-CoA/ethylmalonyl-CoA epimerase: Methylmalonyl-CoA epimerase (XNR_1439).
- (R)-Methylmalonyl-CoA <=> Succinyl-CoA (R00833, EC 5.4.99.2). Catalysed by methylmalonyl-CoA mutase: XNR_4665, XNR_4666.
- 2-Hydroxymuconate <=> gamma-Oxalocrotonate (R03966, EC 5.3.2.6). Catalysed by 4-oxalocrotonate tautomerase: XNR_5635.
- 2-Hydroxy-5-methyl-cis,cis-muconate <=> 2-Oxo-5-methyl-cis-muconate (R05389, EC 5.3.2.6). Catalysed by 4-oxalocrotonate tautomerase: XNR_5635.
- Crotonoyl-CoA <=> (2S)-Ethylmalonyl-CoA. (2S)-Ethylmalonyl-CoA + NADP+ <=> Crotonoyl-CoA + CO2 + NADPH + H+ (R09291, EC 1.3.1.85). Catalysed by crotonyl-CoA carboxylase/reductase: XNR_5889.
- (2S)-Ethylmalonyl-CoA <=> (2R)-Ethylmalonyl-CoA (R09979, EC 5.1.99.1). Catalysed by methylmalonyl-CoA/ethylmalonyl-CoA epimerase: Methylmalonyl-CoA epimerase.
- (2R)-Ethylmalonyl-CoA <=> (2S)-Methylsuccinyl-CoA (R09292, EC 5.4.99.63). Catalysed by ethylmalonyl-CoA mutase: XNR_0457.
- Oxaloacetate + Acetyl-CoA <=> Citrate. Citrate + CoA <=> Acetyl-CoA + H2O + Oxaloacetate (R00351, EC 2.3.3.1, 2.3.3.5). Catalysed by citrate synthase: XNR_0149, XNR_2268, XNR_4231.
- Isocitrate <=> Oxalosuccinate. Isocitrate + NADP+ <=> Oxalosuccinate + NADPH + H+ (R01899, EC 1.1.1.42). Catalysed by isocitrate dehydrogenase: XNR_5251.
- Oxalosuccinate <=> 2-Oxoglutarate. Oxalosuccinate <=> 2-Oxoglutarate + CO2 (R00268, EC 1.1.1.42). Catalysed by isocitrate dehydrogenase: XNR_5251.
- 2-Oxoglutarate <=> L-Glutamate. L-Glutamate + NADP+ + H2O <=> 2-Oxoglutarate + Ammonia + NADPH + H+ (R00248, EC 1.4.1.13, 1.4.1.4). Catalysed by glutamate dehydrogenase (NADP+): XNR_3256; glutamate synthase (NADPH) large chain: XNR_4853; glutamate synthase (NADPH) small chain: XNR_4854.
- Glycine <=> L-Serine. 5,10-Methylenetetrahydrofolate + Glycine + H2O <=> Tetrahydrofolate + L-Serine (R00945, EC 2.1.2.1). Catalysed by glycine hydroxymethyltransferase: XNR_1361.
- D-Glycerate <=> 2-Phospho-D-glycerate. D-Glycerate + ATP <=> 2-Phospho-D-glycerate + ADP (R08572, EC 2.7.1.165). Catalysed by glycerate 2-kinase: XNR_0463, XNR_4735.
- 2-Phospho-D-glycerate <=> Phosphoenolpyruvate. 2-Phospho-D-glycerate <=> Phosphoenolpyruvate + H2O (R00658, EC 4.2.1.11). Catalysed by enolase 1/2/3: XNR_2005, XNR_2219.
- trans-Cinnamate <=> cis-3-(3-Carboxyethenyl)-3,5-cyclohexadiene-1,2-diol. trans-Cinnamate + Oxygen + NADH + H+ <=> cis-3-(3-Carboxyethenyl)-3,5-cyclohexadiene-1,2-diol + NAD+ (R06783, EC 1.14.12.19). Catalysed by 3-phenylpropionate/trans-cinnamate dioxygenase ferredoxin reductase component: XNR_4478, XNR_4772; 3-phenylpropionate/trans-cinnamate dioxygenase ferredoxin component: XNR_4939.
- trans-3-Hydroxycinnamate <=> trans-2,3-Dihydroxycinnamate. trans-3-Hydroxycinnamate + Oxygen + NADH + H+ <=> trans-2,3-Dihydroxycinnamate + H2O + NAD+ (R06787, EC 1.14.13.127). Catalysed by 3-(3-hydroxy-phenyl)propionate hydroxylase: XNR_1086, XNR_4437.
- Acetate <=> Acetyl-CoA. ATP + Acetate + CoA <=> AMP + Diphosphate + Acetyl-CoA (R00235, EC 6.2.1.1). Catalysed by acetyl-CoA synthetase: XNR_0644, XNR_2720.
- 10-Formyltetrahydrofolate <=> 5,10-Methenyltetrahydrofolate. 5,10-Methenyltetrahydrofolate + H2O <=> 10-Formyltetrahydrofolate + H+ (R01655, EC 3.5.4.9). Catalysed by methylenetetrahydrofolate dehydrogenase (NADP+) / methenyltetrahydrofolate cyclohydrolase: XNR_3872, XNR_5257.
- 5,10-Methenyltetrahydrofolate <=> 5,10-Methylenetetrahydrofolate. 5,10-Methylenetetrahydrofolate + NADP+ <=> 5,10-Methenyltetrahydrofolate + NADPH (R01220, EC 1.5.1.5). Catalysed by methylenetetrahydrofolate dehydrogenase (NADP+) / methenyltetrahydrofolate cyclohydrolase: XNR_3872, XNR_5257.
- 5,10-Methylenetetrahydrofolate <=> 5-Methyltetrahydrofolate. 5-Methyltetrahydrofolate + NAD+ <=> 5,10-Methylenetetrahydrofolate + NADH + H+ (R07168, EC 1.5.1.54). Catalysed by methylenetetrahydrofolate reductase (NADH): XNR_4775.
- L-Lysine <=> Cadaverine. L-Lysine <=> Cadaverine + CO2 (R00462, EC 4.1.1.18). Catalysed by lysine decarboxylase: XNR_4190.
- Maleic acid <=> Fumarate (R01087, EC 5.2.1.1). Catalysed by maleate isomerase: XNR_1727.
- (2R)-3-Sulfolactate <=> 3-Sulfopyruvate. (2R)-3-Sulfolactate + NAD+ <=> 3-Sulfopyruvate + NADH + H+ (R07136, EC 1.1.1.37). Catalysed by malate dehydrogenase: XNR_3877.
- Ascorbate <=> L-Ascorbate 6-phosphate. Protein N(pi)-phospho-L-histidine + Ascorbate <=> Protein histidine + L-Ascorbate 6-phosphate (R07671, EC 2.7.1.194). Catalysed by ascorbate PTS system EIIA or EIIAB component: XNR_0311; ascorbate PTS system EIIC component: XNR_0310.
- L-Ribulose 5-phosphate <=> D-Xylulose 5-phosphate (R05850, EC 5.1.3.4). Catalysed by L-ribulose-5-phosphate 4-epimerase: XNR_3311.
- 3-Oxopropanoate <=> Acetyl-CoA. 3-Oxopropanoate + CoA + NAD+ <=> Acetyl-CoA + CO2 + NADH + H+ (R00705, EC 1.2.1.18, 1.2.1.27). Catalysed by malonate-semialdehyde dehydrogenase (acetylating) / methylmalonate-semialdehyde dehydrogenase: XNR_0154, XNR_4241.
- 3-Oxopropanoate <=> Acetyl-CoA. 3-Oxopropanoate + CoA + NADP+ <=> Acetyl-CoA + CO2 + NADPH + H+ (R00706, EC 1.2.1.18). Catalysed by malonate-semialdehyde dehydrogenase (acetylating) / methylmalonate-semialdehyde dehydrogenase: XNR_0154, XNR_4241.
- D-Fructose 6-phosphate <=> D-Fructose 1,6-bisphosphate. ATP + D-Fructose 6-phosphate <=> ADP + D-Fructose 1,6-bisphosphate (R00756, EC 2.7.1.11). Catalysed by ATP-dependent phosphofructokinase / diphosphate-dependent phosphofructokinase: XNR_1407, XNR_5592.
- 2-Oxo-2,3-dihydrofuran-5-acetate <=> 3-Oxoadipate. 2-Oxo-2,3-dihydrofuran-5-acetate + H2O <=> 3-Oxoadipate (R02991, EC 3.1.1.24). Catalysed by 3-oxoadipate enol-lactonase / 4-carboxymuconolactone decarboxylase: XNR_0508.
- Thiosulfate <=> Tetrathionate. 2 Thiosulfate + Decylubiquinone <=> Tetrathionate + Decylubiquinol (R07177, EC 1.8.5.2). Catalysed by thiosulfate dehydrogenase (quinone) large subunit: XNR_3824.
- Acetaldehyde <=> Acetate. Acetaldehyde + NAD+ + H2O <=> Acetate + NADH + H+ (R00710, EC 1.2.1.3). Catalysed by aldehyde dehydrogenase (NAD+): XNR_3418, XNR_4007.
- Glycolate <=> Glyoxylate. Glycolate + Oxygen <=> Glyoxylate + Hydrogen peroxide (R00475, EC 1.1.3.15). Catalysed by glycolate dehydrogenase FAD-linked subunit: XNR_1799.
- Glycolate <=> Glyoxylate. Glycolate + Acceptor <=> Glyoxylate + Reduced acceptor (R00476, EC 1.1.99.14). Catalysed by glycolate dehydrogenase FAD-linked subunit: XNR_1799.
- Fumarate + Acetoacetate <=> 4-Fumarylacetoacetate. Acetoacetate + Fumarate <=> 4-Fumarylacetoacetate + H2O (R01364, EC 3.7.1.2). Catalysed by fumarylacetoacetase: XNR_3645.
- (S)-Malate <=> Glyoxylate. (S)-Malate + CoA <=> Acetyl-CoA + H2O + Glyoxylate (R00472, EC 2.3.3.9). Catalysed by malate synthase: XNR_0145, XNR_0572, XNR_3160.
- Pyruvate <=> Phosphoenolpyruvate. ATP + Pyruvate <=> ADP + Phosphoenolpyruvate (R00200, EC 2.7.1.40). Catalysed by pyruvate kinase: XNR_1410, XNR_4867.
- Phosphoenolpyruvate <=> Enolpyruvoyl-2-diphospho-5'-guanosine. Phosphoenolpyruvate + GTP <=> Enolpyruvoyl-2-diphospho-5'-guanosine + Diphosphate (R12646, EC 2.7.7.105). Catalysed by 2-phospho-L-lactate/phosphoenolpyruvate guanylyltransferase: XNR_1250.
- Enolpyruvoyl-2-diphospho-5'-guanosine + 7,8-Didemethyl-8-hydroxy-5-deazariboflavin <=> Dehydro coenzyme F420-0. Enolpyruvoyl-2-diphospho-5'-guanosine + 7,8-Didemethyl-8-hydroxy-5-deazariboflavin <=> GMP + Dehydro coenzyme F420-0 (R12648, EC 2.7.8.28). Catalysed by LPPG:FO 2-phospho-L-lactate transferase: XNR_1923.
- Dehydro coenzyme F420-0 <=> Coenzyme F420-0. Coenzyme F420-0 + FMN <=> Dehydro coenzyme F420-0 + Reduced FMN (R12720, EC 1.3.8.17). Catalysed by dehydro coenzyme F420 reductase / coenzyme F420-0:L-glutamate ligase / coenzyme F420-1:gamma-L-glutamate ligase: XNR_1924.
- Pyruvate <=> Acetyl-CoA. Pyruvate + CoA + NAD+ <=> Acetyl-CoA + CO2 + NADH + H+ (R00209, EC 1.2.1.104). Catalysed by pyruvate dehydrogenase E1 component: XNR_0839, XNR_4526, XNR_4699; dihydrolipoyl dehydrogenase: XNR_0677, XNR_4702; pyruvate dehydrogenase E2 component (dihydrolipoyllysine-residue acetyltransferase): XNR_4701.
- Succinate semialdehyde <=> Succinate. Succinate semialdehyde + NAD+ + H2O <=> Succinate + NADH + H+ (R00713, EC 1.2.1.16). Catalysed by succinate-semialdehyde dehydrogenase / glutarate-semialdehyde dehydrogenase: XNR_0307, XNR_1486, XNR_3817, XNR_4663.
- Succinate semialdehyde <=> Succinate. Succinate semialdehyde + NADP+ + H2O <=> Succinate + NADPH + H+ (R00714, EC 1.2.1.16, 1.2.1.79). Catalysed by succinate-semialdehyde dehydrogenase / glutarate-semialdehyde dehydrogenase: XNR_0307, XNR_1486, XNR_3817, XNR_4663.
- (S)-3-Hydroxybutanoyl-CoA <=> Acetoacetyl-CoA. (S)-3-Hydroxybutanoyl-CoA + NADP+ <=> Acetoacetyl-CoA + NADPH + H+ (R01976, EC 1.1.1.157). Catalysed by 3-hydroxybutyryl-CoA dehydrogenase: XNR_0221, 3-hydroxybutyryl-CoA dehydrogenase, XNR_2160, XNR_5241.
- Oxaloacetate <=> Phosphoenolpyruvate. GTP + Oxaloacetate <=> GDP + Phosphoenolpyruvate + CO2 (R00431, EC 4.1.1.32). Catalysed by phosphoenolpyruvate carboxykinase (GTP): XNR_4062.
- Oxaloacetate <=> Phosphoenolpyruvate. ITP + Oxaloacetate <=> IDP + Phosphoenolpyruvate + CO2 (R00726, EC 4.1.1.32). Catalysed by phosphoenolpyruvate carboxykinase (GTP): XNR_4062.
- Adipate semialdehyde <=> Adipate. Adipate semialdehyde + NADP+ + H2O <=> Adipate + NADPH + H+ (R05099, EC 1.2.1.4). Catalysed by NADP-dependent aldehyde dehydrogenase: XNR_4954.
- L-Glutamate <=> L-Glutamine. 2 L-Glutamate + NADP+ <=> L-Glutamine + 2-Oxoglutarate + NADPH + H+ (R00114, EC 1.4.1.13). Catalysed by glutamate synthase (NADPH) large chain: XNR_4853; glutamate synthase (NADPH) small chain: XNR_4854.
- L-Glutamate <=> 2-Oxoglutarate. L-Glutamate + NAD+ + H2O <=> 2-Oxoglutarate + Ammonia + NADH + H+ (R00243, EC 1.4.1.2). Catalysed by glutamate dehydrogenase: XNR_1879.
